364317.0 (lanl/friendlyNets): Transport (part 2 of 2)
Organism: Verminephrobacter eiseniae
133 reactions and 416 genes.
The model file names no subsystems; reactions are grouped by the subsystem or pathway that their identifiers have in BiGG, VMH, KEGG or MetaCyc, so a group may be only a fragment of its pathway.

65. Isethionate transport via ABC system (rxn05594_c0)
   Isethionate [extracellular space] + H2O [cytosol] + ATP [cytosol] => Isethionate [cytosol] + ADP [cytosol] + Phosphate [cytosol] + H+ [cytosol]
   Genes: WP_265306257.1 and (WP_265302350.1 or WP_265306582.1)

66. butanesulfonate transport via ABC system (rxn05512_c0)
   butanesulfonate [extracellular space] + H2O [cytosol] + ATP [cytosol] => butanesulfonate [cytosol] + ADP [cytosol] + Phosphate [cytosol] + H+ [cytosol]
   Genes: WP_265306257.1 and (WP_265302350.1 or WP_265306582.1)

67. ecotine transport in via ABC system (rxn05550_c0)
   Ectoine [extracellular space] + H2O [cytosol] + ATP [cytosol] => Ectoine [cytosol] + ADP [cytosol] + Phosphate [cytosol] + H+ [cytosol]
   Genes: WP_265303705.1 or WP_265303707.1 or WP_265303706.1 or WP_011809908.1

68. Glycine betaine transport via ABC system (rxn05181_c0), EC 3.A.1.12.-
   BET [extracellular space] + H2O [cytosol] + ATP [cytosol] => BET [cytosol] + ADP [cytosol] + Phosphate [cytosol] + H+ [cytosol]
   Genes: WP_265305398.1 or WP_265305194.1

69. Gly-Try ABC transporters (rxn12851_c0), EC 3.A.1.5.-
   Gly-Tyr [extracellular space] + H2O [cytosol] + ATP [cytosol] => ADP [cytosol] + Phosphate [cytosol] + H+ [cytosol] + Gly-Tyr [cytosol]
   Genes: WP_265306009.1 or WP_157048349.1 or WP_265307308.1 or WP_265307449.1 or WP_265300044.1 or WP_265304913.1 or WP_265298470.1 or WP_265304575.1 or WP_157048417.1 or WP_265305409.1 or WP_265305770.1 or WP_265304748.1 or WP_265304148.1 or WP_265658205.1 or WP_265659415.1 or WP_265304592.1 or WP_265305653.1 or WP_265305879.1 or WP_265300197.1 or WP_265305263.1 or WP_265304879.1 or WP_265304015.1 or WP_265297556.1 or WP_265303860.1 or WP_265299837.1 or WP_265306246.1 or WP_265304611.1 or WP_265659577.1 or WP_265306950.1

70. sulfate-transporting ATPase (rxn05153_c0), EC 3.6.3.25
   Sulfate [extracellular space] + H2O [cytosol] + ATP [cytosol] => ADP [cytosol] + Phosphate [cytosol] + Sulfate [cytosol] + H+ [cytosol]
   Genes: WP_265306155.1 and WP_265306892.1 and WP_265300915.1 and (WP_265306156.1 or WP_265306871.1)

71. Nitrate reductase (Menaquinol-8) (periplasm) (rxn09003_c0)
   Nitrate [cytosol] + 2 H+ [cytosol] + Menaquinol 8 [cytosol] <=> H2O [cytosol] + 2 H+ [extracellular space] + Nitrite [cytosol] + Menaquinone 8 [cytosol]
   Genes: WP_265307330.1 or WP_265307333.1

72. Nitrate reductase cytochrome-c type (2 protons translocated) (rxn14427_c0)
   Cytochrome-C-red [cytosol] + 3 H+ [extracellular space] + Nitrate [cytosol] <=> Cytochrome-C-ox [cytosol] + H2O [cytosol] + Nitrite [cytosol]
   Genes: WP_265307330.1 or WP_265307331.1 or WP_265307333.1

73. nonpolar-amino-acid-transporting ATPase (rxn05165_c0), EC 3.6.3.22
   L-Proline [extracellular space] + H2O [cytosol] + ATP [cytosol] => ADP [cytosol] + Phosphate [cytosol] + H+ [cytosol] + L-Proline [cytosol]
   Genes: WP_265305398.1

74. phosphonate-transporting ATPase (rxn13892_c0), EC 3.6.3.28, 7.3.2.2
   Phosphonate [extracellular space] + H2O [cytosol] + ATP [cytosol] => Phosphonate [cytosol] + ADP [cytosol] + Phosphate [cytosol] + H+ [cytosol]
   Genes: WP_265304292.1 or WP_265304293.1 or WP_011810697.1

75. manganese transport in via proton symport (rxn05618_c0), EC 2.A.55.-.-
   Mn2+ [extracellular space] + H+ [extracellular space] => Mn2+ [cytosol] + H+ [cytosol]
   Genes: WP_265304081.1

76. cobalt (Co+2) transport via diffusion (extracellular to periplasm) (rxn08241_c0)
   Co2+ [cytosol] <=> Co2+ [extracellular space]
   Genes: WP_265300383.1 or WP_011810296.1

77. Nitrate reductase (Ubiquinol-8) (periplasm) (rxn09001_c0), EC 1.7.99.4
   2 H+ [cytosol] + Nitrate [cytosol] + Ubiquinol-8 [cytosol] => H2O [cytosol] + 2 H+ [extracellular space] + Nitrite [cytosol] + Ubiquinone-8 [cytosol]
   Genes: WP_265307333.1

78. L-methionine S-oxide transport via ABC system (rxn05613_c0)
   L-Methionine S-oxide [extracellular space] + H2O [cytosol] + ATP [cytosol] => ADP [cytosol] + Phosphate [cytosol] + H+ [cytosol] + L-Methionine S-oxide [cytosol]
   Genes: WP_265307311.1

79. Mercury (Hg+2) ABC transporter (periplasm) (rxn08715_c0)
   Hg2+ [cytosol] + H2O [cytosol] + ATP [cytosol] => Hg2+ [extracellular space] + ADP [cytosol] + Phosphate [cytosol] + H+ [cytosol]
   Genes: WP_265301128.1

80. oligopeptide-transporting ATPase (rxn05544_c0), EC 3.6.3.23, 3.A.1.5.-
   Ala-Leu [extracellular space] + H2O [cytosol] + ATP [cytosol] => ADP [cytosol] + Phosphate [cytosol] + H+ [cytosol] + Ala-Leu [cytosol]
   Genes: WP_265306009.1 or WP_157048349.1 or WP_265307308.1 or WP_265307449.1 or WP_265300044.1 or WP_265304913.1 or WP_265298470.1 or WP_265304575.1 or WP_157048417.1 or WP_265305409.1 or WP_265305770.1 or WP_265304748.1 or WP_265304148.1 or WP_265658205.1 or WP_265659415.1 or WP_265304592.1 or WP_265305653.1 or WP_265305879.1 or WP_265300197.1 or WP_265305263.1 or WP_265304879.1 or WP_265304015.1 or WP_265297556.1 or WP_265303860.1 or WP_265299837.1 or WP_265306246.1 or WP_265304611.1 or WP_265659577.1 or WP_265306950.1

81. D-malate transport in via proton symport (rxn05603_c0)
   D-Malate [extracellular space] + H+ [extracellular space] <=> H+ [cytosol] + D-Malate [cytosol]
   Genes: WP_265305537.1

82. cysteate transport via ABC system (rxn05599_c0)
   L-Cysteate [extracellular space] + H2O [cytosol] + ATP [cytosol] => L-Cysteate [cytosol] + ADP [cytosol] + Phosphate [cytosol] + H+ [cytosol]
   Genes: WP_265306257.1 and (WP_265302350.1 or WP_265306582.1)

83. oligopeptide-transporting ATPase (rxn05537_c0), EC 3.6.3.23
   gly-asp-L [extracellular space] + H2O [cytosol] + ATP [cytosol] => ADP [cytosol] + Phosphate [cytosol] + H+ [cytosol] + gly-asp-L [cytosol]
   Genes: WP_265306009.1 or WP_157048349.1 or WP_265307308.1 or WP_265307449.1 or WP_265300044.1 or WP_265304913.1 or WP_265298470.1 or WP_265304575.1 or WP_157048417.1 or WP_265305409.1 or WP_265305770.1 or WP_265304748.1 or WP_265304148.1 or WP_265658205.1 or WP_265659415.1 or WP_265304592.1 or WP_265305653.1 or WP_265305879.1 or WP_265300197.1 or WP_265305263.1 or WP_265304879.1 or WP_265304015.1 or WP_265297556.1 or WP_265303860.1 or WP_265299837.1 or WP_265306246.1 or WP_265304611.1 or WP_265659577.1 or WP_265306950.1

84. Fe(III)dicitrate-ABC transport (rxn05189_c0), EC 3.6.3.34, 7.2.2.r
   Fe(III)dicitrate [extracellular space] + H2O [cytosol] + ATP [cytosol] => Fe(III)dicitrate [cytosol] + ADP [cytosol] + Phosphate [cytosol] + H+ [cytosol]
   Genes: WP_265302288.1

85. Carnitine-ABC transport (rxn05180_c0)
   Carnitine [extracellular space] + H2O [cytosol] + ATP [cytosol] => ADP [cytosol] + Phosphate [cytosol] + H+ [cytosol] + Carnitine [cytosol]
   Genes: WP_265304620.1 or WP_265305137.1

86. ATP phosphohydrolase (polar-amino-acid-importing) (rxn05154_c0), EC 3.6.3.21, 3.A.1.3.-
   L-Arginine [extracellular space] + H2O [cytosol] + ATP [cytosol] => ADP [cytosol] + Phosphate [cytosol] + L-Arginine [cytosol] + H+ [cytosol]
   Genes: WP_265306608.1

87. MOPS transport via ABC system (rxn05620_c0)
   MOPS [extracellular space] + H2O [cytosol] + ATP [cytosol] => MOPS [cytosol] + ADP [cytosol] + Phosphate [cytosol] + H+ [cytosol]
   Genes: WP_265306257.1 and (WP_265302350.1 or WP_265306582.1)

88. cytochrome oxidase bd (menaquinol-8: 2 protons) (periplasm) (rxn08287_c0)
   0.5 O2 [cytosol] + 2 H+ [cytosol] + Menaquinol 8 [cytosol] => H2O [cytosol] + 2 H+ [extracellular space] + Menaquinone 8 [cytosol]
   Genes: WP_265305118.1 or WP_265288126.1 or WP_265304128.1

89. monosaccharide-transporting ATPase (rxn05160_c0), EC 3.6.3.17
   D-Ribose [extracellular space] + H2O [cytosol] + ATP [cytosol] => ADP [cytosol] + Phosphate [cytosol] + H+ [cytosol] + D-Ribose [cytosol]
   Genes: WP_265305803.1 or WP_011809887.1 or WP_265305805.1 or WP_265659332.1 or WP_265305804.1 or WP_265303690.1

90. sulfoacetate transport via ABC system (rxn05656_c0)
   Sulfoacetate [extracellular space] + H2O [cytosol] + ATP [cytosol] => Sulfoacetate [cytosol] + ADP [cytosol] + Phosphate [cytosol] + H+ [cytosol]
   Genes: WP_265306257.1 and (WP_265302350.1 or WP_265306582.1)

91. Dipeptide transport via ABC system (gly-pro-L) (rxn05538_c0), EC 3.A.1.5.-
   gly-pro-L [extracellular space] + H2O [cytosol] + ATP [cytosol] => ADP [cytosol] + Phosphate [cytosol] + H+ [cytosol] + gly-pro-L [cytosol]
   Genes: WP_265306009.1 or WP_157048349.1 or WP_265307308.1 or WP_265307449.1 or WP_265300044.1 or WP_265304913.1 or WP_265298470.1 or WP_265304575.1 or WP_157048417.1 or WP_265305409.1 or WP_265305770.1 or WP_265304748.1 or WP_265304148.1 or WP_265658205.1 or WP_265659415.1 or WP_265304592.1 or WP_265305653.1 or WP_265305879.1 or WP_265300197.1 or WP_265305263.1 or WP_265304879.1 or WP_265304015.1 or WP_265297556.1 or WP_265303860.1 or WP_265299837.1 or WP_265306246.1 or WP_265304611.1 or WP_265659577.1 or WP_265306950.1

92. cytochrome-c oxidase (H+/e- = 2) (rxn10043_c0), EC 1.9.3.1
   0.5 O2 [cytosol] + 6 H+ [cytosol] + 2 Cytochrome c2+ [cytosol] => H2O [cytosol] + 4 H+ [extracellular space] + 2 Cytochrome c3+ [cytosol]
   Genes: WP_265287165.1 and WP_265305853.1 and WP_011809156.1

93. thiosulfate transport via ABC system (rxn05176_c0), EC 3.6.3.25, 7.3.2.d
   H2S2O3 [extracellular space] + H2O [cytosol] + ATP [cytosol] => ADP [cytosol] + Phosphate [cytosol] + H+ [cytosol] + H2S2O3 [cytosol]
   Genes: WP_265306156.1 or WP_265306871.1 or WP_265300915.1

94. maltohexaose transport via ABC system (periplasm) (rxn08869_c0)
   Maltohexaose [extracellular space] + H2O [cytosol] + ATP [cytosol] => Maltohexaose [cytosol] + ADP [cytosol] + Phosphate [cytosol] + H+ [cytosol]
   Genes: WP_265307342.1 or WP_265298269.1 or WP_265301294.1 or WP_265305579.1

95. Gly-Leu ABC transporters (rxn12849_c0), EC 3.A.1.5.-
   Gly-Leu [extracellular space] + H2O [cytosol] + ATP [cytosol] => ADP [cytosol] + Phosphate [cytosol] + H+ [cytosol] + Gly-Leu [cytosol]
   Genes: WP_265306009.1 or WP_157048349.1 or WP_265307308.1 or WP_265307449.1 or WP_265300044.1 or WP_265304913.1 or WP_265298470.1 or WP_265304575.1 or WP_157048417.1 or WP_265305409.1 or WP_265305770.1 or WP_265304748.1 or WP_265304148.1 or WP_265658205.1 or WP_265659415.1 or WP_265304592.1 or WP_265305653.1 or WP_265305879.1 or WP_265300197.1 or WP_265305263.1 or WP_265304879.1 or WP_265304015.1 or WP_265297556.1 or WP_265303860.1 or WP_265299837.1 or WP_265306246.1 or WP_265304611.1 or WP_265659577.1 or WP_265306950.1

96. nonpolar-amino-acid-transporting ATPase (rxn05179_c0), EC 3.6.3.22
   L-Isoleucine [extracellular space] + H2O [cytosol] + ATP [cytosol] => ADP [cytosol] + Phosphate [cytosol] + H+ [cytosol] + L-Isoleucine [cytosol]
   Genes: WP_265304229.1 or WP_041950064.1 or WP_011809630.1 or WP_265297575.1 or WP_265305480.1 or WP_265306379.1 or WP_265304306.1 or WP_265305839.1 or WP_265306848.1 or WP_265297739.1 or WP_265305481.1 or WP_265303883.1 or WP_265297737.1 or WP_265305430.1 or WP_265306058.1 or WP_265305482.1 or WP_265304468.1 or WP_265304469.1 or WP_265305837.1 or WP_265304467.1

97. Vitamin ABC transport (rxn05187_c0)
   Vitamin B12 [extracellular space] + H2O [cytosol] + ATP [cytosol] => Vitamin B12 [cytosol] + ADP [cytosol] + Phosphate [cytosol] + H+ [cytosol]
   Genes: WP_265299657.1

98. Dipeptide transport via ABC system (gly-glu) (rxn05534_c0)
   gly-glu-L [extracellular space] + H2O [cytosol] + ATP [cytosol] => ADP [cytosol] + Phosphate [cytosol] + H+ [cytosol] + gly-glu-L [cytosol]
   Genes: WP_265306009.1 or WP_157048349.1 or WP_265307308.1 or WP_265307449.1 or WP_265300044.1 or WP_265304913.1 or WP_265298470.1 or WP_265304575.1 or WP_157048417.1 or WP_265305409.1 or WP_265305770.1 or WP_265304748.1 or WP_265304148.1 or WP_265658205.1 or WP_265659415.1 or WP_265304592.1 or WP_265305653.1 or WP_265305879.1 or WP_265300197.1 or WP_265305263.1 or WP_265304879.1 or WP_265304015.1 or WP_265297556.1 or WP_265303860.1 or WP_265299837.1 or WP_265306246.1 or WP_265304611.1 or WP_265659577.1 or WP_265306950.1

99. methanesulfonate transport via ABC system (rxn05621_c0)
   methanesulfonate [extracellular space] + H2O [cytosol] + ATP [cytosol] => methanesulfonate [cytosol] + ADP [cytosol] + Phosphate [cytosol] + H+ [cytosol]
   Genes: WP_265306257.1 and (WP_265302350.1 or WP_265306582.1)

100. oligopeptide-transporting ATPase (rxn05540_c0), EC 3.6.3.23, 3.A.1.5.-
   Ala-Gln [extracellular space] + H2O [cytosol] + ATP [cytosol] => ADP [cytosol] + Phosphate [cytosol] + H+ [cytosol] + Ala-Gln [cytosol]
   Genes: WP_265306009.1 or WP_157048349.1 or WP_265307308.1 or WP_265307449.1 or WP_265300044.1 or WP_265304913.1 or WP_265298470.1 or WP_265304575.1 or WP_157048417.1 or WP_265305409.1 or WP_265305770.1 or WP_265304748.1 or WP_265304148.1 or WP_265658205.1 or WP_265659415.1 or WP_265304592.1 or WP_265305653.1 or WP_265305879.1 or WP_265300197.1 or WP_265305263.1 or WP_265304879.1 or WP_265304015.1 or WP_265297556.1 or WP_265303860.1 or WP_265299837.1 or WP_265306246.1 or WP_265304611.1 or WP_265659577.1 or WP_265306950.1

101. Uracil permease (rxn05197_c0), EC 2.A.40.-.-
   Uracil [extracellular space] + H+ [extracellular space] <=> H+ [cytosol] + Uracil [cytosol]
   Genes: WP_265307707.1 or WP_265304556.1

102. Dipeptide transport via ABC system (met-ala) (rxn05536_c0), EC 3.A.1.5.-
   met-L-ala-L [extracellular space] + H2O [cytosol] + ATP [cytosol] => ADP [cytosol] + Phosphate [cytosol] + H+ [cytosol] + met-L-ala-L [cytosol]
   Genes: WP_265306009.1 or WP_157048349.1 or WP_265307308.1 or WP_265307449.1 or WP_265300044.1 or WP_265304913.1 or WP_265298470.1 or WP_265304575.1 or WP_157048417.1 or WP_265305409.1 or WP_265305770.1 or WP_265304748.1 or WP_265304148.1 or WP_265658205.1 or WP_265659415.1 or WP_265304592.1 or WP_265305653.1 or WP_265305879.1 or WP_265300197.1 or WP_265305263.1 or WP_265304879.1 or WP_265304015.1 or WP_265297556.1 or WP_265303860.1 or WP_265299837.1 or WP_265306246.1 or WP_265304611.1 or WP_265659577.1 or WP_265306950.1

103. nonpolar-amino-acid-transporting ATPase (rxn05168_c0), EC 3.6.3.22
   L-Valine [extracellular space] + H2O [cytosol] + ATP [cytosol] => ADP [cytosol] + Phosphate [cytosol] + H+ [cytosol] + L-Valine [cytosol]
   Genes: WP_265304229.1 or WP_041950064.1 or WP_011809630.1 or WP_265297575.1 or WP_265305480.1 or WP_265306379.1 or WP_265304306.1 or WP_265305839.1 or WP_265306848.1 or WP_265297739.1 or WP_265305481.1 or WP_265303883.1 or WP_265297737.1 or WP_265305430.1 or WP_265306058.1 or WP_265305482.1 or WP_265304468.1 or WP_265304469.1 or WP_265305837.1 or WP_265304467.1

104. Dipeptide transport via ABC system (gly-asn) (rxn05546_c0), EC 3.A.1.5.-
   gly-asn-L [extracellular space] + H2O [cytosol] + ATP [cytosol] => gly-asn-L [cytosol] + ADP [cytosol] + Phosphate [cytosol] + H+ [cytosol]
   Genes: WP_265306009.1 or WP_157048349.1 or WP_265307308.1 or WP_265307449.1 or WP_265300044.1 or WP_265304913.1 or WP_265298470.1 or WP_265304575.1 or WP_157048417.1 or WP_265305409.1 or WP_265305770.1 or WP_265304748.1 or WP_265304148.1 or WP_265658205.1 or WP_265659415.1 or WP_265304592.1 or WP_265305653.1 or WP_265305879.1 or WP_265300197.1 or WP_265305263.1 or WP_265304879.1 or WP_265304015.1 or WP_265297556.1 or WP_265303860.1 or WP_265299837.1 or WP_265306246.1 or WP_265304611.1 or WP_265659577.1 or WP_265306950.1

105. Potassium uptake (rxn05206_c0), EC 1.A.1.-.-
   K+ [extracellular space] <=> K+ [cytosol]
   Genes: WP_265306748.1

106. oligopeptide-transporting ATPase (rxn05543_c0), EC 3.6.3.23, 3.A.1.5.-
   Ala-His [extracellular space] + H2O [cytosol] + ATP [cytosol] => ADP [cytosol] + Phosphate [cytosol] + H+ [cytosol] + Ala-His [cytosol]
   Genes: WP_265306009.1 or WP_157048349.1 or WP_265307308.1 or WP_265307449.1 or WP_265300044.1 or WP_265304913.1 or WP_265298470.1 or WP_265304575.1 or WP_157048417.1 or WP_265305409.1 or WP_265305770.1 or WP_265304748.1 or WP_265304148.1 or WP_265658205.1 or WP_265659415.1 or WP_265304592.1 or WP_265305653.1 or WP_265305879.1 or WP_265300197.1 or WP_265305263.1 or WP_265304879.1 or WP_265304015.1 or WP_265297556.1 or WP_265303860.1 or WP_265299837.1 or WP_265306246.1 or WP_265304611.1 or WP_265659577.1 or WP_265306950.1

107. PHEt6 (rxn05306_c0), EC 2.A.3.1.-
   L-Phenylalanine [extracellular space] + H+ [extracellular space] <=> L-Phenylalanine [cytosol] + H+ [cytosol]
   Genes: WP_265304184.1

108. Reduced glutathione via ABC system (periplasm) (rxn08676_c0), EC 7.4.2.i
   GSH [extracellular space] + H2O [cytosol] + ATP [cytosol] => ADP [cytosol] + Phosphate [cytosol] + GSH [cytosol] + H+ [cytosol]
   Genes: WP_265303947.1 or WP_265303948.1 or WP_265303949.1

109. TRANS-RXNAVI-26732 (rxn29769_c0)
   Glycerol [extracellular space] + H2O [cytosol] + ATP [cytosol] => ADP [cytosol] + Phosphate [cytosol] + H+ [cytosol] + Glycerol [cytosol]
   Genes: WP_265302912.1 or WP_265302914.1 or WP_265305292.1 or WP_265302910.1 or WP_265303818.1

110. 2-Aminoethylphosphonate transport via ABC system (rxn30453_c0)
   Ciliatine [extracellular space] + H2O [cytosol] + ATP [cytosol] => ADP [cytosol] + Phosphate [cytosol] + H+ [cytosol] + Ciliatine [cytosol]
   Genes: WP_265658267.1 or WP_265306109.1 or WP_232287915.1

111. Adenosylcobalamin transport via ABC system (periplasm) (rxn08070_c0), EC 3.6.3.33
   Calomide [extracellular space] + H2O [cytosol] + ATP [cytosol] => ADP [cytosol] + Phosphate [cytosol] + H+ [cytosol] + Calomide [cytosol]
   Genes: WP_265299657.1

112. D-alanyl-D-alanine (DalaDala) transport via ABC system (periplasm) (rxn08098_c0), EC 3.6.3.23
   Ala-Ala [extracellular space] + H2O [cytosol] + ATP [cytosol] => ADP [cytosol] + Phosphate [cytosol] + H+ [cytosol] + Ala-Ala [cytosol]
   Genes: WP_265305385.1 or WP_265306128.1 or WP_265306475.1 or WP_265306009.1 or WP_157048349.1 or WP_265307308.1 or WP_265307449.1 or WP_265300044.1 or WP_265304913.1 or WP_265298470.1 or WP_265304575.1 or WP_157048417.1 or WP_265305409.1 or WP_265305770.1 or WP_265304748.1 or WP_265304148.1 or WP_265658205.1 or WP_265659415.1 or WP_265304592.1 or WP_265305653.1 or WP_265305879.1 or WP_265300197.1 or WP_265305263.1 or WP_265304879.1 or WP_265304015.1 or WP_265297556.1 or WP_265303860.1 or WP_265299837.1 or WP_265306246.1 or WP_265304611.1 or WP_265659577.1 or WP_265306950.1 or WP_011808728.1 or WP_198137898.1 or WP_265306126.1

113. ATP phosphohydrolase (ferric-ion-transporting) (rxn05195_c0), EC 3.6.3.30, 7.2.2.e
   H2O [cytosol] + ATP [cytosol] + fe3 [extracellular space] => ADP [cytosol] + Phosphate [cytosol] + H+ [cytosol] + fe3 [cytosol]

114. O2 transport via diffusion (rxn05468_c0)
   O2 [extracellular space] <=> O2 [cytosol]

115. CO2 transporter via diffusion (rxn05467_c0)
   CO2 [extracellular space] <=> CO2 [cytosol]

116. Glycogen transport via proton symport (rxn12627_c0)
   H+ [extracellular space] + Glycogen [extracellular space] => Glycogen [cytosol] + H+ [cytosol]

117. calcium transport in/out via proton antiporter (rxn05514_c0), EC 2.A.19.-.-
   Ca2+ [extracellular space] + H+ [cytosol] => Ca2+ [cytosol] + H+ [extracellular space]

118. Transport of 7,8-diaminononanoate, extracellular (rxn09689_c0)
   7-8-Diaminononanoate [cytosol] + H+ [cytosol] => H+ [extracellular space] + 7-8-Diaminononanoate [extracellular space]

119. 1,2 diacylglycerol transport via flipping (periplasm to cytoplasm, n-C18:0) (rxn07917_c0)
   1,2-Diacyl-sn-glycerol dioctadecanoyl [extracellular space] => 1,2-Diacyl-sn-glycerol dioctadecanoyl [cytosol]

120. Chloride/proton antiport (rxn08233_c0)
   H+ [cytosol] + 2 Cl- [extracellular space] => H+ [extracellular space] + 2 Cl- [cytosol]

121. TRANS-RXNBWI-115525 (rxn29260_c0)
   H+ [cytosol] + fe3 [extracellular space] => H+ [extracellular space] + fe3 [cytosol]

122. Transport of Fe2+ (rxn08473_c0)
   H+ [extracellular space] + Fe2+ [extracellular space] => H+ [cytosol] + Fe2+ [cytosol]

123. Copper transport via ABC system (rxn10481_c0)
   Cu2+ [extracellular space] + H2O [cytosol] + ATP [cytosol] => Cu2+ [cytosol] + ADP [cytosol] + Phosphate [cytosol] + H+ [cytosol]
   Genes: WP_265301128.1 or WP_265305980.1

124. Copper-transporting ATPase (rxn05528_c0), EC 3.6.3.-, 3.6.3.4, 3.A.3.-.-
   H2O [cytosol] + ATP [cytosol] + Cu2+ [cytosol] => ADP [cytosol] + Phosphate [cytosol] + Cu2+ [extracellular space] + H+ [cytosol]
   Genes: WP_265301128.1 or WP_265305980.1

125. nonpolar-amino-acid-transporting ATPase (rxn05161_c0), EC 3.6.3.22
   L-Leucine [extracellular space] + H2O [cytosol] + ATP [cytosol] => L-Leucine [cytosol] + ADP [cytosol] + Phosphate [cytosol] + H+ [cytosol]
   Genes: WP_011808097.1 or WP_265306757.1 or WP_265297227.1 or WP_041950700.1 or WP_265311135.1 or WP_265306559.1 or WP_265306893.1 or WP_265299260.1 or WP_265300948.1 or WP_070063547.1 or WP_011812287.1 or WP_265303882.1 or WP_011808406.1 or WP_265303834.1 or WP_265306630.1 or WP_265303585.1 or WP_265297958.1 or WP_265305433.1 or WP_049774095.1 or WP_265306615.1 or WP_265305328.1 or WP_265305432.1 or WP_265303586.1 or WP_265304537.1 or WP_265306629.1 or WP_265306924.1 or WP_265306651.1 or WP_265303938.1 or WP_265305172.1 or WP_265306560.1 or WP_265300665.1 or WP_265306758.1 or WP_265300946.1 or WP_265306400.1 or WP_265307542.1 or WP_265305229.1 or WP_265304050.1 or WP_265305393.1 or WP_011809666.1 or WP_095949850.1 or WP_265303834.1 or WP_265305838.1 or WP_265304469.1 or WP_265305837.1 or WP_265304468.1 or WP_265304467.1 or WP_265304229.1 or WP_041950064.1 or WP_011809630.1 or WP_265297575.1 or WP_265305480.1 or WP_265306379.1 or WP_265304306.1 or WP_265305839.1 or WP_265306848.1 or WP_265297739.1 or WP_265305481.1 or WP_265303883.1 or WP_265297737.1 or WP_265305430.1 or WP_265306058.1 or WP_265305482.1

126. L-leucine transport in via proton antiport (vacuolar) (rxn13339_c0)
   H+ [extracellular space] + L-Leucine [cytosol] => H+ [cytosol] + L-Leucine [extracellular space]

127. ATP phosphohydrolase (polar-amino-acid-importing) (rxn05151_c0), EC 3.6.3.21
   L-Lysine [extracellular space] + H2O [cytosol] + ATP [cytosol] => ADP [cytosol] + Phosphate [cytosol] + L-Lysine [cytosol] + H+ [cytosol]
   Genes: WP_265306611.1 or WP_265659456.1 or WP_265306610.1 or WP_265305453.1

128. L-lysine transport out via proton antiport reversible (rxn05305_c0)
   L-Lysine [cytosol] + H+ [extracellular space] <=> L-Lysine [extracellular space] + H+ [cytosol]
   Genes: WP_265306594.1 or WP_265304022.1

129. magnesium transport in/out via permease (no H+) (rxn05616_c0), EC 1.A.35.-.-
   Mg [cytosol] <=> Mg [extracellular space]
   Genes: WP_265300383.1 or WP_011810296.1

130. Mg2+-importing ATPase (rxn08924_c0), EC 3.6.3.2, 7.2.2.m
   H2O [cytosol] + ATP [cytosol] + Mg [extracellular space] => ADP [cytosol] + Phosphate [cytosol] + H+ [cytosol] + Mg [cytosol]

131. magnesium (Mg+2) transport in/out via proton antiport (periplasm) (rxn08921_c0)
   2 H+ [cytosol] + Mg [extracellular space] => 2 H+ [extracellular space] + Mg [cytosol]

132. ATP phosphohydrolase (polar-amino-acid-importing) (rxn05155_c0), EC 3.6.3.21, 7.4.2.1
   L-Glutamine [extracellular space] + H2O [cytosol] + ATP [cytosol] => ADP [cytosol] + Phosphate [cytosol] + L-Glutamine [cytosol] + H+ [cytosol]
   Genes: WP_265305647.1 or WP_265306221.1 or WP_011811272.1 or WP_011809368.1 or WP_011809369.1 or WP_265304863.1 or WP_265305646.1 or WP_265302698.1 or WP_265305339.1 or WP_265304786.1 or WP_011809468.1 or WP_265304719.1 or WP_265304316.1 or WP_265304789.1 or WP_265305899.1

133. L-glutamine transport in via proton antiport (vacuolar) (rxn13301_c0)
   L-Glutamine [cytosol] + H+ [extracellular space] => L-Glutamine [extracellular space] + H+ [cytosol]